One subsystem of Path2Models BMID000000142820, a genome-scale metabolic model of Thalassolituus oleivorans MIL-1: 3 reactions and 4 genes.
The model assigns no subsystems; reactions are grouped by the KEGG pathway of their KEGG reaction, so a group may be only a fragment of its pathway. Arrows are two-way because the pipeline did not curate directions.

reaction | equation | compartment | EC | gene rule | PMID
Urea amidohydrolase | 2 H(+) + urea + H2O ⇌ CO(2) + 2 NH4(+) | intracellular | 3.5.1.5 | ureC or TOL_RS04670 or TOL_RS04675 | -
4-(ethylamino)-2-hydroxy-6-(isopropylamino)-1,3,5-triazine ethylaminohydrolase | H2O + 4-amino-6-chloro-1,3,5-triazin-2-ol ⇌ 2 H(+) + ammelide + Cl(-) | intracellular | 3.5.99.3 | TOL_RS15940 | -
4-(Ethylamino)-2-hydroxy-6-(isopropylamino)-1,3,5-triazine ethylaminohydrolase | H(+) + 4-ethylamino-6-isopropylamino-1,3,5-triazin-2-ol + H2O ⇌ N-isopropylammelide + ethylamine | intracellular | 3.5.99.3 | TOL_RS15940 | -

Genes: ureC, TOL_RS04670, TOL_RS04675, TOL_RS15940

Subsystem: Atrazine degradation